Aminosugar metabolism in Klebsiella pneumoniae UHKPC05
Subsystem of AGORA2 Klebsiella pneumoniae UHKPC05, a genome-scale metabolic model of Klebsiella pneumoniae UHKPC05, version 2.01. It holds 17 reactions and 27 genes.
Reactions are grouped by the subsystem they have in other AGORA2 strains.

1. CDPglucose 4,6-hydro-lyase, EC 4.2.1.45
   CDPglucose => CDP-4-dehydro-6-deoxy-D-glucose + H2O  (cytoplasm)
   Genes: Y968_RS15960 or WP_004151699.1

2. UDPglucosamine 4-epimerase
   UDP-glucosamine <=> UDP-galactosamine  (cytoplasm)
   Genes: Y968_RS15850 or WP_002895150.1

3. UDPgalactopyranose mutase, EC 5.4.99.9
   UDP-D-galactose(2-) => UDP-D-galacto-1,4-furanose  (cytoplasm)
   Genes: WP_002912364.1 or Y968_RS00260

4. Phosphoacetylglucosamine Mutase, EC 5.4.2.3
   N-acetyl-D-glucosamine 6-phosphate(2-) <=> N-Acetyl-D-glucosamine 1-phosphate  (cytoplasm)
   Genes: Y968_RS11555 or WP_004151380.1

5. UDP-N-Acetylglucosamine Diphosphorylase, EC 2.7.7.23
   N-Acetyl-D-glucosamine 1-phosphate + H+ + UTP => Diphosphate + UDP-N-acetyl-alpha-D-glucosamine(2-)  (cytoplasm)
   Genes: 1284790.3.2541_5_4.peg

6. UDP-N-acetylglucosamine 2-epimerase, EC 5.1.3.14
   UDP-N-acetyl-alpha-D-glucosamine(2-) <=> UDP-N-acetyl-D-mannosamine  (cytoplasm)
   Genes: Y968_RS08790

7. UDP-N-acetyl-D-mannosamine oxidoreductase, EC 1.1.1.336
   H2O + 2 NAD+ + UDP-N-acetyl-D-mannosamine => 3 H+ + 2 NADH + UDP-N-acetyl-D-mannosaminouronate  (cytoplasm)
   Genes: WP_002883302.1 or Y968_RS08795

8. UDP-N-acetyl-D-glucosamine 2-epimerase (Hydrolysis), EC 3.2.1.183, 5.1.3.14, 5.1.3.7
   H2O + UDP-N-acetyl-alpha-D-glucosamine(2-) <=> N-acetyl-D-mannosamine + H+ + UDP  (cytoplasm)
   Genes: Y968_RS08790

9. N-Acetyl-D-Mannosamine Kinase, EC 2.7.1.60
   N-acetyl-D-mannosamine + ATP => N-acetyl-D-mannosamine 6-phosphate(2-) + ADP + H+  (cytoplasm)
   Genes: Y968_RS07095

10. N-acetylmannosamine 6-phosphate epimerase, EC 5.1.3.9
   N-acetyl-D-mannosamine 6-phosphate(2-) <=> N-acetyl-D-glucosamine 6-phosphate(2-)  (cytoplasm)
   Genes: Y968_RS02995 or WP_002918463.1

11. N-Acetylglucosamine-6-Phosphate Deacetylase, EC 3.5.1.25
   N-acetyl-D-glucosamine 6-phosphate(2-) + H2O => Acetate + D-Glucosamine 6-phosphate  (cytoplasm)
   Genes: WP_002894747.1 or Y968_RS15525

12. Glucosamine-6-Phosphate Deaminase, EC 3.5.99.6
   D-Glucosamine 6-phosphate + H2O => D-Fructose 6-phosphate + Ammonium  (cytoplasm)
   Genes: WP_002894749.1 or WP_004151545.1 or Y968_RS15530

13. Glutamine-Fructose-6-Phosphate Transaminase, EC 2.6.1.16
   D-Fructose 6-phosphate + L-glutamine => D-Glucosamine 6-phosphate + L-glutamate  (cytoplasm)
   Genes: 1284790.3.2540.peg or 1284790.3.476.peg

14. N-Acetyl-D-mannosamine 6-phosphate hydrolase
   N-acetyl-D-mannosamine + phosphate <=> N-acetyl-D-mannosamine 6-phosphate(2-) + H2O  (cytoplasm)
   Genes: WP_002911505.1

15. UDP-N-Acetylglucosamine 4-Epimerase, EC 5.1.3.7
   UDP-N-acetyl-alpha-D-glucosamine(2-) <=> UDP-N-acetyl-D-galactosamine(2-)  (cytoplasm)
   Genes: Y968_RS15850 or WP_002895150.1 or Y968_RS15850

16. UDP-N-acetylglucosamine acyltransferase, EC 2.3.1.129
   (R)-3-Hydroxytetradecanoyl-[acyl-carrier protein] + UDP-N-acetyl-alpha-D-glucosamine(2-) <=> acyl carrier protein + UDP-3-O-(3-hydroxytetradecanoyl)-N-acetylglucosamine  (cytoplasm)
   Genes: WP_002889371.1 or Y968_RS12615

17. UDP-N-acetylglucosamine 1-carboxyvinyltransferase (EC 2.5.1.7)
   Phosphoenolpyruvate + UDP-N-acetyl-alpha-D-glucosamine(2-) <=> phosphate + UDP-N-acetyl-3-O-(1-carboxyvinyl)-D-glucosamine  (cytoplasm)
   Genes: Y968_RS03130 or WP_002918382.1

Genes: Y968_RS11555, WP_004151380.1, WP_002894747.1, Y968_RS15525, Y968_RS02995, WP_002918463.1, Y968_RS07095, WP_002911505.1, Y968_RS15960, WP_004151699.1, Y968_RS15850, WP_002895150.1, WP_002894749.1, WP_004151545.1, Y968_RS15530, 1284790.3.2540.peg, 1284790.3.476.peg, WP_002883302.1, Y968_RS08795, Y968_RS08790, WP_002889371.1, Y968_RS12615, Y968_RS03130, WP_002918382.1, 1284790.3.2541_5_4.peg, WP_002912364.1, Y968_RS00260